EMBL GEMs Lactobacillus gasseri ATCC 33323 JCM 1131: Butanoate metabolism
Organism: Lactobacillus gasseri ATCC 33323 JCM 1131
3 reactions and 1 gene.
The model file names no subsystems; reactions are grouped by the subsystem or pathway that their identifiers have in BiGG, VMH, KEGG or MetaCyc, so a group may be only a fragment of its pathway.

- ATP + Butyrate (n-C4:0) -> ADP + Butanoyl phosphate in the cytosol. Butyrate kinase (EC 2.7.2.7), no gene assigned.
- Butanoyl-CoA + Phosphate <-> CoA + Butanoyl phosphate in the cytosol. Phosphate butyryltransferase (EC 2.3.1.19), encoded by pta.
- CO2 + H2O <-> H+ + Bicarbonate in the cytosol. HCO3 equilibration reaction (EC 4.2.1.1), spontaneous (no gene).